Pantothenate and CoA biosynthesis in Enterococcus faecalis str. Symbioflor 1
Subsystem of Path2Models BMID000000142504, a genome-scale metabolic model of Enterococcus faecalis str. Symbioflor 1. It holds 14 reactions and 13 genes.
The model assigns no subsystems; reactions are grouped by the KEGG pathway of their KEGG reaction, so a group may be only a fragment of its pathway. Arrows are two-way because the pipeline did not curate directions.

1. 5,6-Dihydrouracil amidohydrolase, EC 3.5.2.2
   H2O + 5,6-dihydrouracil <=> H(+) + N-carbamoyl-beta-alaninate  (intracellular)
   Genes: EFS1_2058
   KEGG R02269

2. L-Valine:2-oxoglutarate aminotransferase, EC 2.6.1.42, 2.6.1.6
   3-methyl-2-oxobutanoate + L-glutamate <=> L-valine zwitterion + 2-oxoglutarate  (intracellular)
   Genes: EFS1_1603 or EFS1_1132
   KEGG R01214

3. pyruvate:pyruvate acetaldehydetransferase (decarboxylating), EC 2.2.1.6, 4.1.3.18
   H(+) + 2 pyruvate <=> CO(2) + 2-acetyllactate  (intracellular)
   Genes: EFS1_1037
   KEGG R00006, R00226

4. N-[(R)-4'-Phosphopantothenoyl]-L-cysteine carboxy-lyase, EC 4.1.1.36
   H(+) + N-[(R)-4-phosphonatopantothenoyl]-L-cysteinate <=> CO(2) + D-pantetheine 4'-phosphate  (intracellular)
   Genes: EFS1_2127
   KEGG R03269

5. ATP:pantothenate 4'-phosphotransferase, EC 2.7.1.33, 2.7.1.34
   H(+) + D-pantetheine 4'-phosphate + ADP <=> pantetheine + ATP  (intracellular)
   Genes: EFS1_0116
   KEGG R02971

6. ATP:pantetheine-4'-phosphate adenylyltransferase, EC 2.7.7.3
   H(+) + ATP + D-pantetheine 4'-phosphate <=> diphosphate(3-) + 3'-dephospho-CoA(2-)  (intracellular)
   Genes: EFS1_1976
   KEGG R03035

7. ATP:dephospho-CoA 3'-phosphotransferase, EC 2.7.1.24
   H(+) + CoA + ADP <=> ATP + 3'-dephospho-CoA(2-)  (intracellular)
   Genes: EFS1_0705
   KEGG R00130

8. Dephospho-CoA nucleotidohydrolase, EC 3.6.1.9
   H2O + 3'-dephospho-CoA(2-) <=> 2 H(+) + AMP + D-pantetheine 4'-phosphate  (intracellular)
   Genes: EFS1_1976
   KEGG R03036

9. (R)-4'-Phosphopantothenate:L-cysteine ligase, EC 6.3.2.5
   H(+) + diphosphate(3-) + AMP + N-[(R)-4-phosphonatopantothenoyl]-L-cysteinate <=> ATP + (R)-4'-phosphopantothenate + L-cysteine zwitterion  (intracellular)
   Genes: EFS1_2126
   KEGG R04230

10. (R)-4'-Phosphopantothenate:L-cysteine ligase, EC 6.3.2.5
   (R)-4'-phosphopantothenate + L-cysteine zwitterion + CTP(3-) <=> H(+) + diphosphate(3-) + CMP + N-[(R)-4-phosphonatopantothenoyl]-L-cysteinate  (intracellular)
   Genes: EFS1_2126
   KEGG R04231

11. ATP:pantothenate 4'-phosphotransferase, EC 2.7.1.33
   H(+) + N-[(R)-4-phosphonatopantothenoyl]-L-cysteinate + ADP <=> ATP + N-[(R)-pantothenoyl]-L-cysteinate  (intracellular)
   Genes: EFS1_0116
   KEGG R04391

12. ATP:pantothenate 4'-phosphotransferase, EC 2.7.1.33
   H(+) + (R)-4'-phosphopantothenate + ADP <=> ATP + (R)-pantothenate  (intracellular)
   Genes: EFS1_0116
   KEGG R03018

13. CoA:apo-[acyl-carrier-protein] pantetheinephosphotransferase, EC 2.7.8.-, 2.7.8.7
   CoA + apo-[acyl-carrier protein] <=> adenosine 3',5'-bisphosphate + holo-[acyl-carrier protein]  (intracellular)
   Genes: EFS1_0675
   KEGG R01625

14. (R)-Pantoate:NADP+ 2-oxidoreductase, EC 1.1.1.169
   H(+) + NADPH + 2-dehydropantoate <=> NADP(+) + (R)-pantoate  (intracellular)
   Genes: EFS1_0401 or EFS1_1411 or EFS1_1970
   KEGG R02472